P2_D9 (Mvgnu/glyclact): Cell Envelope Biosynthesis
Organism: an organism or community that the file does not name
41 reactions and 26 genes.
The model file names no subsystems; reactions are grouped by the subsystem or pathway that their identifiers have in BiGG, VMH, KEGG or MetaCyc, so a group may be only a fragment of its pathway.

1. D-alanine-D-alanine ligase (reversible) (ALAALAr), EC 6.3.2.4
   2 D-Alanine + ATP <=> ADP + D-Alanyl-D-alanine + H+ + Phosphate  (cytosol)
   Genes: EIOIGFPH_03469
   Rhea 11224, 11225; KEGG R01150; MetaNetX MNXR95678

2. UDP-N-acetylmuramoyl-L-alanyl-D-glutamyl-meso-2,6-diaminopimeloyl-D-alanyl-D-alanine synthetase (UGMDDS), EC 6.3.2.10
   D-Alanyl-D-alanine + ATP + UDP-N-acetylmuramoyl-L-alanyl-D-gamma-glutamyl-meso-2,6-diaminopimelate => ADP + H+ + Phosphate + UDP-N-acetylmuramoyl-L-alanyl-D-glutamyl-meso-2,6-diaminopimeloyl-D-alanyl-D-alanine  (cytosol)
   Genes: EIOIGFPH_03470
   MetaNetX MNXR105094

3. Phospho-N-acetylmuramoyl-pentapeptide-transferase (meso-2,6-diaminopimelate) (PAPPT3), EC 2.7.8.13
   Undecaprenyl phosphate + UDP-N-acetylmuramoyl-L-alanyl-D-glutamyl-meso-2,6-diaminopimeloyl-D-alanyl-D-alanine => Undecaprenyl-diphospho-N-acetylmuramoyl-L-alanyl-D-glutamyl-meso-2,6-diaminopimeloyl-D-alanyl-D-alanine + UMP  (cytosol)
   Genes: EIOIGFPH_00875
   MetaNetX MNXR102373

4. UDP-N-acetylglucosamine-N-acetylmuramyl-(pentapeptide)pyrophosphoryl-undecaprenol N-acetylglucosamine transferase (UAGPT3), EC 2.4.1.227
   UDP-N-acetyl-D-glucosamine + Undecaprenyl-diphospho-N-acetylmuramoyl-L-alanyl-D-glutamyl-meso-2,6-diaminopimeloyl-D-alanyl-D-alanine => H+ + Undecaprenyl-diphospho-N-acetylmuramoyl-(N-acetylglucosamine)-L-ala-D-glu-meso-2,6-diaminopimeloyl-D-ala-D-ala + UDP  (cytosol)
   Genes: EIOIGFPH_00872 or EIOIGFPH_02582
   Rhea 31227, 31228; KEGG R05032, R06174; MetaNetX MNXR139325

5. Fatty-acid-CoA ligase (decanoate transport via vectoral Co-A coupling) (FACOAL100t2pp)
   ATP [cytosol] + CoA [cytosol] + Decanoate (n-C10:0) [periplasm] + H+ [periplasm] => AMP [cytosol] + Decanoyl-CoA (n-C10:0CoA) [cytosol] + H+ [cytosol] + Diphosphate [cytosol]
   Genes: EIOIGFPH_03728
   MetaNetX MNXR99142

6. Fatty-acid-CoA thioesterase (decanoate) (FACOAE100), EC 3.1.2.2
   Decanoyl-CoA (n-C10:0CoA) + H2O => CoA + Decanoate (n-C10:0) + H+  (cytosol)
   MetaNetX MNXR99127

7. Fatty-acid-CoA ligase (dodecanoate transport via vectoral Co-A coupling) (FACOAL120t2pp)
   ATP [cytosol] + CoA [cytosol] + Dodecanoate (n-C12:0) [periplasm] + H+ [periplasm] => AMP [cytosol] + Dodecanoyl-CoA (n-C12:0CoA) [cytosol] + H+ [cytosol] + Diphosphate [cytosol]
   Genes: EIOIGFPH_03728
   MetaNetX MNXR99144

8. Fatty-acid-CoA thioesterase (dodecanoate) (FACOAE120), EC 3.1.2.2
   Dodecanoyl-CoA (n-C12:0CoA) + H2O => CoA + Dodecanoate (n-C12:0) + H+  (cytosol)
   MetaNetX MNXR99128

9. Acyl-[acyl-carrier-protein] synthetase  (n-C12:0) (AACPS7), EC 6.2.1.
   Acyl carrier protein + ATP + Dodecanoate (n-C12:0) => AMP + Dodecanoyl-ACP (n-C12:0ACP) + Diphosphate  (cytosol)
   Genes: EIOIGFPH_00806
   MetaNetX MNXR95146

10. Fatty-acid-CoA ligase (tetradecanoate transport via vectoral Co-A coupling) (FACOAL140t2pp)
   ATP [cytosol] + CoA [cytosol] + H+ [periplasm] + Tetradecanoate (n-C14:0) [periplasm] => AMP [cytosol] + H+ [cytosol] + Diphosphate [cytosol] + Tetradecanoyl-CoA (n-C14:0CoA) [cytosol]
   Genes: EIOIGFPH_03728
   MetaNetX MNXR99147

11. Fatty-acid-CoA thioesterase (tetradecanoate) (FACOAE140), EC 3.1.2.2
   H2O + Tetradecanoyl-CoA (n-C14:0CoA) => CoA + H+ + Tetradecanoate (n-C14:0)  (cytosol)
   Genes: EIOIGFPH_02186
   MetaNetX MNXR99129

12. Fatty-acid-CoA ligase (tetradecenoate transport via vectoral Co-A coupling) (FACOAL141t2pp)
   ATP [cytosol] + CoA [cytosol] + H+ [periplasm] + Tetradecenoate (n-C14:1) [periplasm] => AMP [cytosol] + H+ [cytosol] + Diphosphate [cytosol] + Tetradecenoyl-CoA (n-C14:1CoA) [cytosol]
   Genes: EIOIGFPH_03728
   MetaNetX MNXR99149

13. Fatty-acid-CoA thioesterase (tetradecenoate) (FACOAE141)
   H2O + Tetradecenoyl-CoA (n-C14:1CoA) => CoA + H+ + Tetradecenoate (n-C14:1)  (cytosol)
   MetaNetX MNXR99130

14. Acyl-[acyl-carrier-protein] synthetase  (n-C14:1) (AACPS2), EC 6.2.1.20
   Acyl carrier protein + ATP + Tetradecenoate (n-C14:1) => AMP + Diphosphate + Cis-tetradec-7-enoyl-[acyl-carrier protein] (n-C14:1)  (cytosol)
   Genes: EIOIGFPH_00806
   MetaNetX MNXR95141

15. Fatty-acid-CoA ligase (hexadecanoate transport via vectoral Co-A coupling) (FACOAL160t2pp)
   ATP [cytosol] + CoA [cytosol] + H+ [periplasm] + Hexadecanoate (n-C16:0) [periplasm] => AMP [cytosol] + H+ [cytosol] + Palmitoyl-CoA (n-C16:0CoA) [cytosol] + Diphosphate [cytosol]
   Genes: EIOIGFPH_03728
   Rhea 51716, 51717; MetaNetX MNXR99155

16. Fatty-acid-CoA thioesterase (hexadecanoate) (FACOAE160), EC 3.1.2.2, 3.1.2.22
   H2O + Palmitoyl-CoA (n-C16:0CoA) => CoA + H+ + Hexadecanoate (n-C16:0)  (cytosol)
   Genes: EIOIGFPH_02186
   Rhea 16645, 16646; KEGG R01274; MetaNetX MNXR99131

17. Fatty-acid-CoA ligase (hexadecenoate transport via vectoral Co-A coupling) (FACOAL161t2pp)
   ATP [cytosol] + CoA [cytosol] + H+ [periplasm] + Hexadecenoate (n-C16:1) [periplasm] => AMP [cytosol] + H+ [cytosol] + Hexadecenoyl-CoA (n-C16:1CoA) [cytosol] + Diphosphate [cytosol]
   Genes: EIOIGFPH_03728
   MetaNetX MNXR99158

18. Fatty-acid-CoA thioesterase (hexadecenoate) (FACOAE161)
   H2O + Hexadecenoyl-CoA (n-C16:1CoA) => CoA + H+ + Hexadecenoate (n-C16:1)  (cytosol)
   Genes: EIOIGFPH_02186
   MetaNetX MNXR99132

19. Acyl-[acyl-carrier-protein] synthetase  (n-C16:1) (AACPS4)
   Acyl carrier protein + ATP + Hexadecenoate (n-C16:1) => AMP + Cis-hexadec-9-enoyl-[acyl-carrier protein] (n-C16:1) + Diphosphate  (cytosol)
   Genes: EIOIGFPH_00806
   MetaNetX MNXR95143

20. Fatty-acid-CoA ligase (octadecanoate transport via vectoral Co-A coupling) (FACOAL180t2pp)
   ATP [cytosol] + CoA [cytosol] + H+ [periplasm] + Octadecanoate (n-C18:0) [periplasm] => AMP [cytosol] + H+ [cytosol] + Diphosphate [cytosol] + Stearoyl-CoA (n-C18:0CoA) [cytosol]
   Genes: EIOIGFPH_03728
   Rhea 51720, 51721; MetaNetX MNXR99167

21. Fatty-acid-CoA ligase (octadecenoate transport via vectoral Co-A coupling) (FACOAL181t2pp)
   ATP [cytosol] + CoA [cytosol] + H+ [periplasm] + Octadecenoate (n-C18:1) [periplasm] => AMP [cytosol] + H+ [cytosol] + Octadecenoyl-CoA (n-C18:1CoA) [cytosol] + Diphosphate [cytosol]
   Genes: EIOIGFPH_03728
   MetaNetX MNXR99173

22. Fatty-acid-CoA thioesterase (octadecenoate) (FACOAE181)
   H2O + Octadecenoyl-CoA (n-C18:1CoA) => CoA + H+ + Octadecenoate (n-C18:1)  (cytosol)
   MetaNetX MNXR99134

23. Fatty-acid-CoA ligase (hexanoate transport via vectoral Co-A coupling) (FACOAL60t2pp)
   ATP [cytosol] + CoA [cytosol] + H+ [periplasm] + Hexanoate (n-C6:0) [periplasm] => AMP [cytosol] + H+ [cytosol] + Hexanoyl-CoA (n-C6:0CoA) [cytosol] + Diphosphate [cytosol]
   Genes: EIOIGFPH_03728
   MetaNetX MNXR99204

24. Fatty-acid-CoA ligase (octanoate transport via vectoral Co-A coupling) (FACOAL80t2pp)
   ATP [cytosol] + CoA [cytosol] + H+ [periplasm] + Octanoate (n-C8:0) [periplasm] => AMP [cytosol] + H+ [cytosol] + Octanoyl-CoA (n-C8:0CoA) [cytosol] + Diphosphate [cytosol]
   Genes: EIOIGFPH_03728
   Rhea 51824, 51825; MetaNetX MNXR99206

25. Glucosamine-1-phosphate N-acetyltransferase (G1PACT), EC 2.3.1.157, 2.3.1.4
   Acetyl-CoA + D-Glucosamine 1-phosphate => N-Acetyl-D-glucosamine 1-phosphate + CoA + H+  (cytosol)
   Genes: EIOIGFPH_03921
   MetaNetX MNXR99841

26. UDP-N-acetylglucosamine diphosphorylase (UAGDP), EC 2.7.7.23
   N-Acetyl-D-glucosamine 1-phosphate + H+ + UTP => Diphosphate + UDP-N-acetyl-D-glucosamine  (cytosol)
   Genes: EIOIGFPH_03921
   MetaNetX MNXR105033

27. UDP-N-acetylglucosamine 1-carboxyvinyltransferase (UAGCVT), EC 2.5.1.7
   Phosphoenolpyruvate + UDP-N-acetyl-D-glucosamine => Phosphate + UDP-N-acetyl-3-O-(1-carboxyvinyl)-D-glucosamine  (cytosol)
   Genes: EIOIGFPH_02631 or EIOIGFPH_02787 or EIOIGFPH_02827
   Rhea 18681, 18682; KEGG R00660; MetaNetX MNXR105032

28. UDP-N-acetylenolpyruvoylglucosamine reductase (UAPGR), EC 1.3.1.98
   H+ + NADPH + UDP-N-acetyl-3-O-(1-carboxyvinyl)-D-glucosamine => NADP+ + UDP-N-acetylmuramate  (cytosol)
   Genes: EIOIGFPH_03412
   Rhea 12248, 12249; KEGG R03192; MetaNetX MNXR141027

29. UDP-N-acetylmuramoyl-L-alanine synthetase (UAMAS), EC 6.3.2.8
   L-Alanine + ATP + UDP-N-acetylmuramate => ADP + H+ + Phosphate + UDP-N-acetylmuramoyl-L-alanine  (cytosol)
   Genes: EIOIGFPH_01671
   Rhea 23372, 23373; KEGG R03193; MetaNetX MNXR141024

30. UDP-N-acetylmuramoyl-L-alanyl-D-glutamate synthetase (UAMAGS), EC 6.3.2.9
   ATP + D-Glutamate + UDP-N-acetylmuramoyl-L-alanine => ADP + H+ + Phosphate + UDP-N-acetylmuramoyl-L-alanyl-D-glutamate  (cytosol)
   Genes: EIOIGFPH_00874
   Rhea 16429, 16430; KEGG R02783; MetaNetX MNXR105038

31. UDP-N-acetylmuramoyl-L-alanyl-D-glutamyl-meso-2,6-diaminopimelate synthetase (UAAGDS), EC 6.3.2.13
   Meso-2,6-Diaminoheptanedioate + ATP + UDP-N-acetylmuramoyl-L-alanyl-D-glutamate => ADP + H+ + Phosphate + UDP-N-acetylmuramoyl-L-alanyl-D-gamma-glutamyl-meso-2,6-diaminopimelate  (cytosol)
   Genes: EIOIGFPH_00877
   MetaNetX MNXR105013

32. UTP-glucose-1-phosphate uridylyltransferase (irreversible) (GALUi), EC 2.7.7.64, 2.7.7.9
   D-Glucose 1-phosphate + H+ + UTP => Diphosphate + UDPglucose  (cytosol)
   Genes: EIOIGFPH_04321
   Rhea 19889, 19890; KEGG R00289; MetaNetX MNXR143121

33. Glutamine-fructose-6-phosphate transaminase (GF6PTA), EC 2.6.1.16
   D-Fructose 6-phosphate + L-Glutamine => D-Glucosamine 6-phosphate + L-Glutamate  (cytosol)
   Genes: EIOIGFPH_02526 or EIOIGFPH_04049
   MetaNetX MNXR100107

34. Phosphoglucosamine mutase (PGAMT), EC 5.4.2.10
   D-Glucosamine 1-phosphate <=> D-Glucosamine 6-phosphate  (cytosol)
   Genes: EIOIGFPH_02528
   Rhea 23424, 23425; KEGG R02060; MetaNetX MNXR102526

35. Glutamate racemase (GLUR), EC 5.1.1.3
   D-Glutamate <=> L-Glutamate  (cytosol)
   Genes: EIOIGFPH_00050
   Rhea 12813, 12814; KEGG R00260; MetaNetX MNXR100288

36. Mannose-1-phosphate guanylyltransferase (GDP) (MAN1PT2), EC 2.7.7.22
   GDP + H+ + D-Mannose 1-phosphate => GDP-D-mannose + Phosphate  (cytosol)
   Genes: EIOIGFPH_02718
   Rhea 12905, 12906; KEGG R00883; MetaNetX MNXR101376

37. GDP-mannose mannosyl hydrolase (GDPMNH)
   GDP-D-mannose + H2O => GDP + H+ + D-Mannose  (cytosol)
   Rhea 28102, 28103; MetaNetX MNXR100091

38. Myo-inositol 1-phosphatase (MI1PP), EC 3.1.3.25
   H2O + 1D-myo-Inositol 1-phosphate => Myo-Inositol + Phosphate  (cytosol)
   Genes: EIOIGFPH_04610
   Rhea 27670, 27671; KEGG R01185; MetaNetX MNXR101570

39. Undecaprenyl-diphosphatase (UDCPDP)
   H2O + Undecaprenyl diphosphate => H+ + Phosphate + Undecaprenyl phosphate  (cytosol)
   Genes: EIOIGFPH_02941 or EIOIGFPH_04392
   Rhea 17069, 17070; MetaNetX MNXR105042

40. Acyl-[acyl-carrier-protein] synthetase  (n-C8:0) (AACPS9), EC 6.2.1.
   Acyl carrier protein + ATP + Octanoate (n-C8:0) => AMP + Octanoyl-ACP (n-C8:0ACP) + Diphosphate  (cytosol)
   Genes: EIOIGFPH_00806
   MetaNetX MNXR95148

41. Fatty-acyl-ACP hydrolase (FA80ACPHi), EC 3.1.2.21
   H2O + Octanoyl-ACP (n-C8:0ACP) => Acyl carrier protein + H+ + Octanoate (n-C8:0)  (cytosol)
   Genes: EIOIGFPH_00317
   MetaNetX MNXR99125

Genes: EIOIGFPH_00806, EIOIGFPH_03469, EIOIGFPH_00317, EIOIGFPH_02186, EIOIGFPH_03728, EIOIGFPH_03921, EIOIGFPH_04321, EIOIGFPH_02526, EIOIGFPH_04049, EIOIGFPH_00050, EIOIGFPH_02718, EIOIGFPH_04610, EIOIGFPH_00875, EIOIGFPH_02528, EIOIGFPH_00877, EIOIGFPH_02631, EIOIGFPH_02787, EIOIGFPH_02827, EIOIGFPH_00872, EIOIGFPH_02582, EIOIGFPH_00874, EIOIGFPH_01671, EIOIGFPH_03412, EIOIGFPH_02941, EIOIGFPH_04392, EIOIGFPH_03470